iPN730_U (itsamit/Lachancea-kluyveri): Sulfur metabolism
Organism: an organism or community that the file does not name
3 reactions and 5 genes.
The model file names no subsystems; reactions are grouped by the subsystem or pathway that their identifiers have in BiGG, VMH, KEGG or MetaCyc, so a group may be only a fragment of its pathway.

1. phosphoadenylyl sulfate reductase thioredoxin, EC 1.8.4.8
   trdrd + 3_phosphoadenylylsulfate -> Sulfite + Adenosine 3 5 bisphosphate + trdox + 2 H plus  (cytosol)
   Genes: G_PCCGCIGL_05396 or G_PCCGCIGL_06388

2. sulfite reductase NADPH2, EC 1.8.1.2, 1.8.2.2
   3 NADP + H2S + 3 H2O <-> Sulfite + 3 NADPH + 5 H plus  (cytosol)
   Genes: G_PCCGCIGL_06618 or G_PCCGCIGL_04880

3. sulfate adenylyltransferase ADP, EC 2.7.7.5
   Sulfate + ADP + H plus <-> Phosphate + APS  (cytosol)
   Genes: G_PCCGCIGL_01616

Genes: G_PCCGCIGL_05396, G_PCCGCIGL_06388, G_PCCGCIGL_06618, G_PCCGCIGL_04880, G_PCCGCIGL_01616